# Metabolic pathways - Novosphingobium sp. Gsoil 351 (part 3 of 7)
KEGG pathway nog01100
Organism: Novosphingobium sp. Gsoil 351 (Prokaryotes > Bacteria > Alphaproteobacteria > Novosphingobium)
Derived from the reference map by orthology, which does not show that the pathway is active here.
Only part of this genome's gene assignments is listed here.

[C10-C20 isoprenoid biosynthesis, bacteria (module M00364, complete in this genome)]
2) Geranyl diphosphate + Isopentenyl diphosphate <=> trans,trans-Farnesyl diphosphate. Geranyl diphosphate + Isopentenyl diphosphate <=> Diphosphate + trans,trans-Farnesyl diphosphate (R02003, EC 2.5.1.10). Catalysed by farnesyl diphosphate synthase: GKE62_03865.
3) trans,trans-Farnesyl diphosphate + Isopentenyl diphosphate <=> Geranylgeranyl diphosphate. Reaction R02061.

[Glutathione biosynthesis, glutamate => glutathione (module M00118, complete in this genome)]
1) L-Glutamate <=> gamma-L-Glutamyl-L-cysteine. ATP + L-Glutamate + L-Cysteine <=> ADP + Orthophosphate + gamma-L-Glutamyl-L-cysteine (R00894, EC 6.3.2.2). Catalysed by glutamate---cysteine ligase: GKE62_07215.
2) gamma-L-Glutamyl-L-cysteine <=> Glutathione. ATP + gamma-L-Glutamyl-L-cysteine + Glycine <=> ADP + Orthophosphate + Glutathione (R00497, EC 6.3.2.3). Catalysed by glutathione synthase: gshB (GKE62_00805).

[CAM (Crassulacean acid metabolism), light (module M00169, complete in this genome)]
1) (S)-Malate <=> Pyruvate + CO2. (S)-Malate + NADP+ <=> Pyruvate + CO2 + NADPH + H+ (R00216, EC 1.1.1.40). Catalysed by malate dehydrogenase (oxaloacetate-decarboxylating)(NADP+): GKE62_09220.
2) Pyruvate <=> Phosphoenolpyruvate. ATP + Pyruvate + Orthophosphate <=> AMP + Phosphoenolpyruvate + Diphosphate (R00206, EC 2.7.9.1). Catalysed by pyruvate, orthophosphate dikinase: GKE62_02260.

[UDP-GlcA/GalA biosynthesis, UDP-Glc => UDP-GlcA => UDP-GalA (module M00999, complete in this genome)]
1) UDP-glucose <=> UDP-glucuronate. UDP-glucose + H2O + 2 NAD+ <=> UDP-glucuronate + 2 NADH + 2 H+ (R00286, EC 1.1.1.22). Catalysed by UDPglucose 6-dehydrogenase: GKE62_12100.
2) UDP-glucuronate <=> UDP-D-galacturonate (R01385, EC 5.1.3.6). Catalysed by UDP-glucuronate 4-epimerase: GKE62_10625.

[UDP-ManNAcA biosynthesis, UDP-GlcNAc => UDP-ManNAcA (module M01014, complete in this genome)]
1) UDP-N-acetyl-alpha-D-glucosamine <=> UDP-N-acetyl-D-mannosamine (R00420, EC 5.1.3.14). Catalysed by UDP-N-acetylglucosamine 2-epimerase (non-hydrolysing): GKE62_10630.
2) UDP-N-acetyl-D-mannosamine <=> UDP-N-acetyl-D-mannosaminouronate. UDP-N-acetyl-D-mannosamine + 2 NAD+ + H2O <=> UDP-N-acetyl-D-mannosaminouronate + 2 NADH + 2 H+ (R03317, EC 1.1.1.336). Catalysed by UDP-N-acetyl-D-mannosaminuronic acid dehydrogenase: wecC (GKE62_10620).

[Reductive pentose phosphate cycle (Calvin cycle) (module M00165, partly present)]
1) CO2 + D-Ribulose 1,5-bisphosphate <=> 3-Phospho-D-glycerate. D-Ribulose 1,5-bisphosphate + CO2 + H2O <=> 2 3-Phospho-D-glycerate (R00024, EC 4.1.1.39). Catalysed by ribulose-bisphosphate carboxylase large chain: GKE62_08365; ribulose-bisphosphate carboxylase small chain: GKE62_08370.
2) 3-Phospho-D-glycerate <=> 3-Phospho-D-glyceroyl phosphate. Reaction R01512 (pgk), as in step 3 of module M00002.
3) 3-Phospho-D-glyceroyl phosphate <=> D-Glyceraldehyde 3-phosphate. Reaction R01061 (gap), as in step 2 of module M00002.
4) D-Glyceraldehyde 3-phosphate <=> Glycerone phosphate. Reaction R01015 (GKE62_04035), as in step 1 of module M00002.
5) D-Glyceraldehyde 3-phosphate + Glycerone phosphate <=> D-Fructose 1,6-bisphosphate. D-Fructose 1,6-bisphosphate <=> Glycerone phosphate + D-Glyceraldehyde 3-phosphate (R01068, EC 4.1.2.13). Catalysed by fructose-bisphosphate aldolase, class I: GKE62_01510; fructose-bisphosphate aldolase, class II: fba (GKE62_08360).
6) D-Fructose 1,6-bisphosphate <=> D-Fructose 6-phosphate. D-Fructose 1,6-bisphosphate + H2O <=> D-Fructose 6-phosphate + Orthophosphate (R00762, EC 3.1.3.11). Catalysed by fructose-1,6-bisphosphatase I: GKE62_08350; fructose-1,6-bisphosphatase II / sedoheptulose-1,7-bisphosphatase: glpX (GKE62_09410).
7) D-Fructose 6-phosphate + D-Glyceraldehyde 3-phosphate <=> D-Erythrose 4-phosphate + D-Xylulose 5-phosphate. Reaction R01067.
8) D-Erythrose 4-phosphate + Glycerone phosphate <=> Sedoheptulose 1,7-bisphosphate. Sedoheptulose 1,7-bisphosphate <=> Glycerone phosphate + D-Erythrose 4-phosphate (R01829, EC 4.1.2.13). Catalysed by fructose-bisphosphate aldolase, class I: GKE62_01510; fructose-bisphosphate aldolase, class II: fba.
9) From the product of step 7: D-Erythrose 4-phosphate + D-Fructose 6-phosphate <=> Sedoheptulose 7-phosphate + D-Glyceraldehyde 3-phosphate. Sedoheptulose 7-phosphate + D-Glyceraldehyde 3-phosphate <=> D-Erythrose 4-phosphate + D-Fructose 6-phosphate (R08575, EC 2.2.1.2). Catalysed by transaldolase: fsa (GKE62_01930).
10) From the product of step 8: Sedoheptulose 1,7-bisphosphate <=> Sedoheptulose 7-phosphate. Sedoheptulose 1,7-bisphosphate + H2O <=> Sedoheptulose 7-phosphate + Orthophosphate (R01845, EC 3.1.3.11, 3.1.3.37). Catalysed by fructose-1,6-bisphosphatase II / sedoheptulose-1,7-bisphosphatase: glpX.
11) Sedoheptulose 7-phosphate + D-Glyceraldehyde 3-phosphate <=> D-Ribose 5-phosphate + D-Xylulose 5-phosphate. Reaction R01641.
12) D-Ribose 5-phosphate <=> D-Ribulose 5-phosphate (R01056, EC 5.3.1.6). Catalysed by ribose 5-phosphate isomerase B: rpiB (GKE62_04415).
13) From the product of step 11: D-Xylulose 5-phosphate <=> D-Ribulose 5-phosphate. D-Ribulose 5-phosphate <=> D-Xylulose 5-phosphate (R01529, EC 5.1.3.1). Catalysed by ribulose-phosphate 3-epimerase: GKE62_14240.
14) D-Ribulose 5-phosphate <=> D-Ribulose 1,5-bisphosphate. ATP + D-Ribulose 5-phosphate <=> ADP + D-Ribulose 1,5-bisphosphate (R01523, EC 2.7.1.19). Catalysed by phosphoribulokinase: GKE62_08355.

[De novo purine biosynthesis, PRPP + glutamine => IMP (module M00048, partly present)]
1) 5-Phospho-alpha-D-ribose 1-diphosphate + L-Glutamine <=> 5-Phosphoribosylamine. 5-Phosphoribosylamine + Diphosphate + L-Glutamate <=> L-Glutamine + 5-Phospho-alpha-D-ribose 1-diphosphate + H2O (R01072, EC 2.4.2.14). Catalysed by amidophosphoribosyltransferase: GKE62_03760.
2) 5-Phosphoribosylamine <=> 5'-Phosphoribosylglycinamide. ATP + 5-Phosphoribosylamine + Glycine <=> ADP + Orthophosphate + 5'-Phosphoribosylglycinamide (R04144, EC 6.3.4.13). Catalysed by phosphoribosylamine---glycine ligase: purD (GKE62_11615).
3) 5'-Phosphoribosylglycinamide <=> 5'-Phosphoribosyl-N-formylglycinamide. 10-Formyltetrahydrofolate + 5'-Phosphoribosylglycinamide <=> Tetrahydrofolate + 5'-Phosphoribosyl-N-formylglycinamide (R04325, EC 2.1.2.2). Catalysed by phosphoribosylglycinamide formyltransferase 1: GKE62_03170.
4) 5'-Phosphoribosyl-N-formylglycinamide <=> 2-(Formamido)-N1-(5'-phosphoribosyl)acetamidine. ATP + 5'-Phosphoribosyl-N-formylglycinamide + L-Glutamine + H2O <=> ADP + Orthophosphate + 2-(Formamido)-N1-(5'-phosphoribosyl)acetamidine + L-Glutamate (R04463, EC 6.3.5.3). Catalysed by phosphoribosylformylglycinamidine synthase subunit PurS: purS (GKE62_03085); phosphoribosylformylglycinamidine synthase subunit PurQ / glutaminase: purQ (GKE62_03090).
5) 2-(Formamido)-N1-(5'-phosphoribosyl)acetamidine <=> Aminoimidazole ribotide. ATP + 2-(Formamido)-N1-(5'-phosphoribosyl)acetamidine <=> ADP + Orthophosphate + Aminoimidazole ribotide (R04208, EC 6.3.3.1). Catalysed by phosphoribosylformylglycinamidine cyclo-ligase: GKE62_03165.
6) Aminoimidazole ribotide <=> 5-Carboxyamino-1-(5-phospho-D-ribosyl)imidazole. ATP + Aminoimidazole ribotide + HCO3- <=> ADP + Orthophosphate + 5-Carboxyamino-1-(5-phospho-D-ribosyl)imidazole (R07404, EC 6.3.4.18). Catalysed by 5-(carboxyamino)imidazole ribonucleotide synthase: GKE62_09930.
7) 5-Carboxyamino-1-(5-phospho-D-ribosyl)imidazole <=> 1-(5-Phospho-D-ribosyl)-5-amino-4-imidazolecarboxylate (R07405, EC 5.4.99.18). Catalysed by 5-(carboxyamino)imidazole ribonucleotide mutase: purE (GKE62_09935).
8) 1-(5-Phospho-D-ribosyl)-5-amino-4-imidazolecarboxylate <=> 1-(5'-Phosphoribosyl)-5-amino-4-(N-succinocarboxamide)-imidazole. ATP + 1-(5-Phospho-D-ribosyl)-5-amino-4-imidazolecarboxylate + L-Aspartate <=> ADP + Orthophosphate + 1-(5'-Phosphoribosyl)-5-amino-4-(N-succinocarboxamide)-imidazole (R04591, EC 6.3.2.6). Catalysed by phosphoribosylaminoimidazole-succinocarboxamide synthase: GKE62_03070.
9) 1-(5'-Phosphoribosyl)-5-amino-4-(N-succinocarboxamide)-imidazole <=> 1-(5'-Phosphoribosyl)-5-amino-4-imidazolecarboxamide. 1-(5'-Phosphoribosyl)-5-amino-4-(N-succinocarboxamide)-imidazole <=> Fumarate + 1-(5'-Phosphoribosyl)-5-amino-4-imidazolecarboxamide (R04559, EC 4.3.2.2). Catalysed by adenylosuccinate lyase: GKE62_02650.
10) 1-(5'-Phosphoribosyl)-5-amino-4-imidazolecarboxamide <=> 1-(5'-Phosphoribosyl)-5-formamido-4-imidazolecarboxamide. 10-Formyltetrahydrofolate + 1-(5'-Phosphoribosyl)-5-amino-4-imidazolecarboxamide <=> Tetrahydrofolate + 1-(5'-Phosphoribosyl)-5-formamido-4-imidazolecarboxamide (R04560, EC 2.1.2.3). Catalysed by phosphoribosylaminoimidazolecarboxamide formyltransferase / IMP cyclohydrolase: purH (GKE62_14250).
11) 1-(5'-Phosphoribosyl)-5-formamido-4-imidazolecarboxamide <=> IMP. IMP + H2O <=> 1-(5'-Phosphoribosyl)-5-formamido-4-imidazolecarboxamide (R01127, EC 3.5.4.10). Catalysed by phosphoribosylaminoimidazolecarboxamide formyltransferase / IMP cyclohydrolase: purH.

[Tetrahydrofolate biosynthesis, GTP => THF (module M00126, partly present)]
1) GTP <=> Formamidopyrimidine nucleoside triphosphate. GTP + H2O <=> Formamidopyrimidine nucleoside triphosphate (R00428, EC 3.5.4.16). Catalysed by GTP cyclohydrolase IA: folE (GKE62_03040).
2) Formamidopyrimidine nucleoside triphosphate <=> 2,5-Diaminopyrimidine nucleoside triphosphate. Formamidopyrimidine nucleoside triphosphate + H2O <=> 2,5-Diaminopyrimidine nucleoside triphosphate + Formate (R05046, EC 3.5.4.16). Catalysed by GTP cyclohydrolase IA: folE.
3) 2,5-Diaminopyrimidine nucleoside triphosphate <=> 2,5-Diamino-6-(5'-triphosphoryl-3',4'-trihydroxy-2'-oxopentyl)-amino-4-oxopyrimidine (R05048, EC 3.5.4.16). Catalysed by GTP cyclohydrolase IA: folE.
4) 2,5-Diamino-6-(5'-triphosphoryl-3',4'-trihydroxy-2'-oxopentyl)-amino-4-oxopyrimidine <=> 7,8-Dihydroneopterin 3'-triphosphate. 7,8-Dihydroneopterin 3'-triphosphate + H2O <=> 2,5-Diamino-6-(5'-triphosphoryl-3',4'-trihydroxy-2'-oxopentyl)-amino-4-oxopyrimidine (R04639, EC 3.5.4.16). Catalysed by GTP cyclohydrolase IA: folE.
5) 7,8-Dihydroneopterin 3'-triphosphate <=> Dihydroneopterin phosphate. Reaction R04638.
6) Dihydroneopterin phosphate <=> 7,8-Dihydroneopterin. Reaction R04621.
* Alternative to steps 5-6: 7,8-Dihydroneopterin 3'-triphosphate <=> 7,8-Dihydroneopterin. 7,8-Dihydroneopterin 3'-triphosphate + 3 H2O <=> 7,8-Dihydroneopterin + 3 Orthophosphate (R04620, EC 3.1.3.1). Catalysed by alkaline phosphatase D: GKE62_10815, GKE62_13370.
7) 7,8-Dihydroneopterin <=> 6-(Hydroxymethyl)-7,8-dihydropterin. 7,8-Dihydroneopterin <=> Glycolaldehyde + 6-(Hydroxymethyl)-7,8-dihydropterin (R03504, EC 4.1.2.25). Catalysed by 7,8-dihydroneopterin aldolase/epimerase/oxygenase: GKE62_07350.
8) 6-(Hydroxymethyl)-7,8-dihydropterin <=> 6-Hydroxymethyl-7,8-dihydropterin diphosphate. ATP + 6-(Hydroxymethyl)-7,8-dihydropterin <=> AMP + 6-Hydroxymethyl-7,8-dihydropterin diphosphate (R03503, EC 2.7.6.3). Catalysed by 2-amino-4-hydroxy-6-hydroxymethyldihydropteridine diphosphokinase: folK (GKE62_08795).
9) From the product of step 7: 6-(Hydroxymethyl)-7,8-dihydropterin <=> Dihydropteroate. Reaction R03066.
10) From the product of step 8: 6-Hydroxymethyl-7,8-dihydropterin diphosphate <=> Dihydropteroate. Reaction R03067.
11) Dihydropteroate <=> Dihydrofolate. ATP + Dihydropteroate + L-Glutamate <=> ADP + Orthophosphate + Dihydrofolate (R02237, EC 6.3.2.12, 6.3.2.17). Catalysed by dihydrofolate synthase / folylpolyglutamate synthase: GKE62_02700.
12) Dihydrofolate <=> Tetrahydrofolate. Tetrahydrofolate + NAD+ <=> Dihydrofolate + NADH + H+ (R00936, EC 1.5.1.3). Catalysed by dihydrofolate reductase: GKE62_09925. Alternatively: Tetrahydrofolate + NADP+ <=> Dihydrofolate + NADPH + H+ (R00939, EC 1.5.1.3). Catalysed by dihydrofolate reductase: GKE62_09925.

[Riboflavin biosynthesis, plants and bacteria, GTP => riboflavin/FMN/FAD (module M00125, partly present)]
1) GTP <=> 2,5-Diamino-6-(5-phospho-D-ribosylamino)pyrimidin-4(3H)-one. GTP + 4 H2O <=> Formate + 2,5-Diamino-6-(5-phospho-D-ribosylamino)pyrimidin-4(3H)-one + 2 Orthophosphate (R00425, EC 3.5.4.25). Catalysed by GTP cyclohydrolase II: ribA (GKE62_09250); 3,4-dihydroxy 2-butanone 4-phosphate synthase / GTP cyclohydrolase II: ribB (GKE62_04295).
2) 2,5-Diamino-6-(5-phospho-D-ribosylamino)pyrimidin-4(3H)-one <=> 5-Amino-6-(5'-phosphoribosylamino)uracil. 2,5-Diamino-6-(5-phospho-D-ribosylamino)pyrimidin-4(3H)-one + H2O <=> 5-Amino-6-(5'-phosphoribosylamino)uracil + Ammonia (R03459, EC 3.5.4.26). Catalysed by diaminohydroxyphosphoribosylaminopyrimidine deaminase / 5-amino-6-(5-phosphoribosylamino)uracil reductase: ribD (GKE62_17955).
3) 5-Amino-6-(5'-phosphoribosylamino)uracil <=> 5-Amino-6-(5'-phospho-D-ribitylamino)uracil. 5-Amino-6-(5'-phospho-D-ribitylamino)uracil + NADP+ <=> 5-Amino-6-(5'-phosphoribosylamino)uracil + NADPH + H+ (R03458, EC 1.1.1.193). Catalysed by diaminohydroxyphosphoribosylaminopyrimidine deaminase / 5-amino-6-(5-phosphoribosylamino)uracil reductase: ribD.
4) 5-Amino-6-(5'-phospho-D-ribitylamino)uracil <=> 5-Amino-6-(1-D-ribitylamino)uracil. Reaction R07280.
5) New starting compound: D-Ribulose 5-phosphate <=> L-3,4-Dihydroxybutan-2-one 4-phosphate. D-Ribulose 5-phosphate <=> L-3,4-Dihydroxybutan-2-one 4-phosphate + Formate (R07281, EC 4.1.99.12). Catalysed by 3,4-dihydroxy 2-butanone 4-phosphate synthase: GKE62_13995; 3,4-dihydroxy 2-butanone 4-phosphate synthase / GTP cyclohydrolase II: ribB.
6) 5-Amino-6-(1-D-ribitylamino)uracil + L-3,4-Dihydroxybutan-2-one 4-phosphate <=> 6,7-Dimethyl-8-(D-ribityl)lumazine. 5-Amino-6-(1-D-ribitylamino)uracil + L-3,4-Dihydroxybutan-2-one 4-phosphate <=> 6,7-Dimethyl-8-(D-ribityl)lumazine + 2 H2O + Orthophosphate (R04457, EC 2.5.1.78). Catalysed by 6,7-dimethyl-8-ribityllumazine synthase: GKE62_04300.
7) 6,7-Dimethyl-8-(D-ribityl)lumazine <=> Riboflavin. 2 6,7-Dimethyl-8-(D-ribityl)lumazine <=> Riboflavin + 5-Amino-6-(1-D-ribitylamino)uracil (R00066, EC 2.5.1.9). Catalysed by riboflavin synthase: GKE62_17950.
8) Riboflavin <=> FMN. ATP + Riboflavin <=> ADP + FMN (R00549, EC 2.7.1.26). Catalysed by riboflavin kinase / FMN adenylyltransferase: GKE62_09920.
9) FMN <=> FAD. ATP + FMN <=> Diphosphate + FAD (R00161, EC 2.7.7.2). Catalysed by riboflavin kinase / FMN adenylyltransferase: GKE62_09920.

[Benzoate degradation, benzoate => catechol / methylbenzoate => methylcatechol (module M00551, partly present)]
1) Benzoate <=> (1R,6S)-1,6-Dihydroxycyclohexa-2,4-diene-1-carboxylate. Benzoate + NADH + H+ + Oxygen <=> (1R,6S)-1,6-Dihydroxycyclohexa-2,4-diene-1-carboxylate + NAD+ (R05621, EC 1.14.12.10). Catalysed by benzoate/toluate 1,2-dioxygenase subunit alpha: GKE62_05145; benzoate/toluate 1,2-dioxygenase subunit beta: GKE62_05140.
2) (1R,6S)-1,6-Dihydroxycyclohexa-2,4-diene-1-carboxylate <=> Catechol. (1R,6S)-1,6-Dihydroxycyclohexa-2,4-diene-1-carboxylate + NAD+ <=> Catechol + NADH + CO2 + H+ (R00813, EC 1.3.1.25). Catalysed by dihydroxycyclohexadiene carboxylate dehydrogenase: GKE62_05255.
3) New starting compound: Toluate <=> cis-1,2-Dihydroxy-4-methylcyclohexa-3,5-diene-1-carboxylate. Toluate + Oxygen + NADH + H+ <=> cis-1,2-Dihydroxy-4-methylcyclohexa-3,5-diene-1-carboxylate + NAD+ (R05290, EC 1.14.12.-). Catalysed by benzoate/toluate 1,2-dioxygenase subunit alpha: GKE62_05145; benzoate/toluate 1,2-dioxygenase subunit beta: GKE62_05140.
4) cis-1,2-Dihydroxy-4-methylcyclohexa-3,5-diene-1-carboxylate <=> 4-Methylcatechol. cis-1,2-Dihydroxy-4-methylcyclohexa-3,5-diene-1-carboxylate + NAD+ <=> 4-Methylcatechol + CO2 + NADH + H+ (R05292, EC 1.3.1.67). Catalysed by dihydroxycyclohexadiene carboxylate dehydrogenase: GKE62_05255.
5) New starting compound: o-Toluate <=> 1,2-Dihydroxy-6-methylcyclohexa-3,5-dienecarboxylate. o-Toluate + Oxygen + NADH + H+ <=> 1,2-Dihydroxy-6-methylcyclohexa-3,5-dienecarboxylate + NAD+ (R05428, EC 1.14.12.-). Catalysed by benzoate/toluate 1,2-dioxygenase subunit alpha: GKE62_05145; benzoate/toluate 1,2-dioxygenase subunit beta: GKE62_05140.
6) 1,2-Dihydroxy-6-methylcyclohexa-3,5-dienecarboxylate <=> 2,3-Dihydroxytoluene. 1,2-Dihydroxy-6-methylcyclohexa-3,5-dienecarboxylate + NAD+ <=> 2,3-Dihydroxytoluene + NADH + CO2 + H+ (R05314, EC 1.3.1.68). Catalysed by dihydroxycyclohexadiene carboxylate dehydrogenase: GKE62_05255.
7) New starting compound: m-Methylbenzoate <=> 1,6-Dihydroxy-5-methylcyclohexa-2,4-dienecarboxylate. m-Methylbenzoate + NADH + Oxygen + H+ <=> 1,6-Dihydroxy-5-methylcyclohexa-2,4-dienecarboxylate + NAD+ (R05665, EC 1.14.12.-). Catalysed by benzoate/toluate 1,2-dioxygenase subunit alpha: GKE62_05145; benzoate/toluate 1,2-dioxygenase subunit beta: GKE62_05140.
8) 1,6-Dihydroxy-5-methylcyclohexa-2,4-dienecarboxylate <=> 2,3-Dihydroxytoluene. 1,6-Dihydroxy-5-methylcyclohexa-2,4-dienecarboxylate + NAD+ <=> 2,3-Dihydroxytoluene + CO2 + NADH + H+ (R05309, EC 1.3.1.-). Catalysed by dihydroxycyclohexadiene carboxylate dehydrogenase: GKE62_05255.

[Pimeloyl-ACP biosynthesis, BioC-BioH pathway, malonyl-ACP => pimeloyl-ACP (module M00572, partly present)]
1) Malonyl-[acyl-carrier protein] <=> Malonyl-[acp] methyl ester. Reaction R09543.
2) Malonyl-[acp] methyl ester <=> 3-Ketoglutaryl-[acp] methyl ester. Malonyl-[acp] methyl ester + Malonyl-[acyl-carrier protein] <=> 3-Ketoglutaryl-[acp] methyl ester + CO2 + Acyl-carrier protein (R10115, EC 2.3.1.179). Catalysed by 3-oxoacyl-[acyl-carrier-protein] synthase II: fabF.
3) 3-Ketoglutaryl-[acp] methyl ester <=> 3-Hydroxyglutaryl-[acp] methyl ester. 3-Ketoglutaryl-[acp] methyl ester + NADPH + H+ <=> 3-Hydroxyglutaryl-[acp] methyl ester + NADP+ (R10116, EC 1.1.1.100). Catalysed by 3-oxoacyl-[acyl-carrier protein] reductase: GKE62_01325, GKE62_15400, GKE62_15675.
4) 3-Hydroxyglutaryl-[acp] methyl ester <=> Enoylglutaryl-[acp] methyl ester. 3-Hydroxyglutaryl-[acp] methyl ester <=> Enoylglutaryl-[acp] methyl ester + H2O (R10117, EC 4.2.1.59). Catalysed by 3-hydroxyacyl-[acyl-carrier-protein] dehydratase: fabZ.
5) Enoylglutaryl-[acp] methyl ester <=> Glutaryl-[acp] methyl ester. Enoylglutaryl-[acp] methyl ester + NADPH + H+ <=> Glutaryl-[acp] methyl ester + NADP+ (R10118, EC 1.3.1.10). Catalysed by enoyl-[acyl-carrier protein] reductase I: GKE62_10700.
6) Glutaryl-[acp] methyl ester <=> 3-Ketopimeloyl-[acp] methyl ester. Glutaryl-[acp] methyl ester + Malonyl-[acyl-carrier protein] <=> 3-Ketopimeloyl-[acp] methyl ester + CO2 + Acyl-carrier protein (R10119, EC 2.3.1.179). Catalysed by 3-oxoacyl-[acyl-carrier-protein] synthase II: fabF.
7) 3-Ketopimeloyl-[acp] methyl ester <=> 3-Hydroxypimeloyl-[acp] methyl ester. 3-Ketopimeloyl-[acp] methyl ester + NADPH + H+ <=> 3-Hydroxypimeloyl-[acp] methyl ester + NADP+ (R10120, EC 1.1.1.100). Catalysed by 3-oxoacyl-[acyl-carrier protein] reductase: GKE62_01325, GKE62_15400, GKE62_15675.
8) 3-Hydroxypimeloyl-[acp] methyl ester <=> Enoylpimeloyl-[acp] methyl ester. 3-Hydroxypimeloyl-[acp] methyl ester <=> Enoylpimeloyl-[acp] methyl ester + H2O (R10121, EC 4.2.1.59). Catalysed by 3-hydroxyacyl-[acyl-carrier-protein] dehydratase: fabZ.
9) Enoylpimeloyl-[acp] methyl ester <=> Pimeloyl-[acyl-carrier protein] methyl ester. Enoylpimeloyl-[acp] methyl ester + NADPH + H+ <=> Pimeloyl-[acyl-carrier protein] methyl ester + NADP+ (R10122, EC 1.3.1.10). Catalysed by enoyl-[acyl-carrier protein] reductase I: GKE62_10700.
10) Pimeloyl-[acyl-carrier protein] methyl ester <=> Pimeloyl-[acyl-carrier protein]. Reaction R09725.

[Leucine degradation, leucine => acetoacetate + acetyl-CoA (module M00036, partly present)]
1) L-Leucine <=> 4-Methyl-2-oxopentanoate. L-Leucine + 2-Oxoglutarate <=> 4-Methyl-2-oxopentanoate + L-Glutamate (R01090, EC 2.6.1.42). Catalysed by branched-chain amino acid aminotransferase: GKE62_16545.
2) 4-Methyl-2-oxopentanoate + Enzyme N6-(lipoyl)lysine => [Dihydrolipoyllysine-residue (2-methylpropanoyl)transferase] S-(3-methylbutanoyl)dihydrolipoyllysine. 4-Methyl-2-oxopentanoate + Thiamin diphosphate <=> 3-Methyl-1-hydroxybutyl-ThPP + CO2 (R07601, EC 1.2.4.4). Catalysed by 2-oxoisovalerate dehydrogenase E1 component subunit alpha: GKE62_01585; 2-oxoisovalerate dehydrogenase E1 component subunit beta: GKE62_01580; 2-oxoisovalerate dehydrogenase E1 component: GKE62_02370. Then: 3-Methyl-1-hydroxybutyl-ThPP + Enzyme N6-(lipoyl)lysine <=> [Dihydrolipoyllysine-residue (2-methylpropanoyl)transferase] S-(3-methylbutanoyl)dihydrolipoyllysine + Thiamin diphosphate (R07602, EC 1.2.4.4). Catalysed by 2-oxoisovalerate dehydrogenase E1 component subunit alpha: GKE62_01585; 2-oxoisovalerate dehydrogenase E1 component subunit beta: GKE62_01580; 2-oxoisovalerate dehydrogenase E1 component: GKE62_02370.
3) [Dihydrolipoyllysine-residue (2-methylpropanoyl)transferase] S-(3-methylbutanoyl)dihydrolipoyllysine <=> 3-Methylbutanoyl-CoA + Enzyme N6-(dihydrolipoyl)lysine. Reaction R04097.
4) Enzyme N6-(dihydrolipoyl)lysine <=> Enzyme N6-(lipoyl)lysine. Reaction R07618 (lpdA), as in step 6 of module M00009.
5) From the product of step 3: 3-Methylbutanoyl-CoA <=> 3-Methylcrotonyl-CoA. 3-Methylbutanoyl-CoA + FAD <=> 3-Methylcrotonyl-CoA + FADH2 (R04095, EC 1.3.8.4, 1.3.8.7). Catalysed by acyl-CoA dehydrogenase: GKE62_03580, GKE62_07840, GKE62_08930, GKE62_12875, GKE62_14620, GKE62_16255; isovaleryl-CoA dehydrogenase: GKE62_08330.
6) 3-Methylcrotonyl-CoA <=> 3-Methylglutaconyl-CoA. ATP + 3-Methylcrotonyl-CoA + HCO3- <=> ADP + Orthophosphate + 3-Methylglutaconyl-CoA (R04138, EC 6.4.1.4). Catalysed by 3-methylcrotonyl-CoA carboxylase alpha subunit: GKE62_08340; 3-methylcrotonyl-CoA carboxylase beta subunit: GKE62_08335.
7) 3-Methylglutaconyl-CoA <=> (S)-3-Hydroxy-3-methylglutaryl-CoA. Reaction R02085.
8) (S)-3-Hydroxy-3-methylglutaryl-CoA <=> Acetoacetate. (S)-3-Hydroxy-3-methylglutaryl-CoA <=> Acetyl-CoA + Acetoacetate (R01360, EC 4.1.3.4). Catalysed by hydroxymethylglutaryl-CoA lyase: GKE62_16390.

[Methionine biosynthesis, aspartate => homoserine => methionine (module M00017, partly present)]
1) L-Aspartate <=> 4-Phospho-L-aspartate. Reaction R00480 (GKE62_12615), as in step 1 of module M00016.
2) 4-Phospho-L-aspartate <=> L-Aspartate 4-semialdehyde. Reaction R02291 (GKE62_17390), as in step 2 of module M00016.
3) L-Aspartate 4-semialdehyde <=> L-Homoserine. Reaction R01773 or R01775.
4) L-Homoserine <=> O-Succinyl-L-homoserine. Succinyl-CoA + L-Homoserine <=> CoA + O-Succinyl-L-homoserine (R01777, EC 2.3.1.46). Catalysed by homoserine O-acetyltransferase/O-succinyltransferase: GKE62_11335.
5) O-Succinyl-L-homoserine <=> L-Cystathionine. Reaction R03260.
6) From the product of step 3: L-Homoserine <=> O-Phospho-L-homoserine. ATP + L-Homoserine <=> ADP + O-Phospho-L-homoserine (R01771, EC 2.7.1.39). Catalysed by homoserine kinase type II: thrB (GKE62_13000).
7) O-Phospho-L-homoserine <=> L-Cystathionine. Reaction R13363.
8) L-Cystathionine <=> L-Homocysteine. L-Cystathionine + H2O <=> L-Homocysteine + Ammonia + Pyruvate (R01286, EC 4.4.1.13). Catalysed by cysteine-S-conjugate beta-lyase: metC (GKE62_02420).
9) L-Homocysteine <=> L-Methionine. 5-Methyltetrahydrofolate + L-Homocysteine <=> Tetrahydrofolate + L-Methionine (R00946, EC 2.1.1.13). Catalysed by 5-methyltetrahydrofolate--homocysteine methyltransferase: metH (GKE62_08270), GKE62_08275. Alternatively: 5-Methyltetrahydropteroyltri-L-glutamate + L-Homocysteine <=> Tetrahydropteroyltri-L-glutamate + L-Methionine (R04405, EC 2.1.1.14). Catalysed by 5-methyltetrahydropteroyltriglutamate--homocysteine methyltransferase: GKE62_07900.

[PreQ1 biosynthesis, GTP => 7-Aminomethyl-7-deazaguanine (module M00988, partly present)]
1) GTP <=> Formamidopyrimidine nucleoside triphosphate. Reaction R00428 (folE), as in step 1 of module M00126.
2) Formamidopyrimidine nucleoside triphosphate <=> 2,5-Diaminopyrimidine nucleoside triphosphate. Reaction R05046 (folE), as in step 2 of module M00126.
3) 2,5-Diaminopyrimidine nucleoside triphosphate <=> 2,5-Diamino-6-(5'-triphosphoryl-3',4'-trihydroxy-2'-oxopentyl)-amino-4-oxopyrimidine. Reaction R05048 (folE), as in step 3 of module M00126.
4) 2,5-Diamino-6-(5'-triphosphoryl-3',4'-trihydroxy-2'-oxopentyl)-amino-4-oxopyrimidine <=> 7,8-Dihydroneopterin 3'-triphosphate. Reaction R04639 (folE), as in step 4 of module M00126.
5) 7,8-Dihydroneopterin 3'-triphosphate <=> 6-Carboxy-5,6,7,8-tetrahydropterin. Reaction R09959.
6) 6-Carboxy-5,6,7,8-tetrahydropterin <=> 7-Carboxy-7-carbaguanine. 6-Carboxy-5,6,7,8-tetrahydropterin <=> 7-Carboxy-7-carbaguanine + Ammonia (R10002, EC 4.3.99.3). Catalysed by 7-carboxy-7-deazaguanine synthase: GKE62_12740.
7) 7-Carboxy-7-carbaguanine <=> 7-Cyano-7-carbaguanine. 2 ATP + Ammonia + 7-Carboxy-7-carbaguanine <=> 2 AMP + 2 Diphosphate + 7-Cyano-7-carbaguanine (R09978, EC 6.3.4.20). Catalysed by 7-cyano-7-deazaguanine synthase: queC (GKE62_11505).
8) 7-Cyano-7-carbaguanine <=> 7-Aminomethyl-7-carbaguanine. 7-Aminomethyl-7-carbaguanine + 2 NADP+ <=> 7-Cyano-7-carbaguanine + 2 NADPH + 2 H+ (R07605, EC 1.7.1.13). Catalysed by 7-cyano-7-deazaguanine reductase: queF (GKE62_02405).

[Shikimate pathway, phosphoenolpyruvate + erythrose-4P => chorismate (module M00022, partly present)]
1) Phosphoenolpyruvate + D-Erythrose 4-phosphate <=> 2-Dehydro-3-deoxy-D-arabino-heptonate 7-phosphate. Reaction R01826.
2) 2-Dehydro-3-deoxy-D-arabino-heptonate 7-phosphate <=> 3-Dehydroquinate. 2-Dehydro-3-deoxy-D-arabino-heptonate 7-phosphate <=> 3-Dehydroquinate + Orthophosphate (R03083, EC 4.2.3.4). Catalysed by 3-dehydroquinate synthase: GKE62_03320.
3) 3-Dehydroquinate <=> 3-Dehydroshikimate. 3-Dehydroquinate <=> 3-Dehydroshikimate + H2O (R03084, EC 4.2.1.10). Catalysed by 3-dehydroquinate dehydratase II: aroQ (GKE62_17015).
4) 3-Dehydroshikimate <=> Shikimate. Shikimate + NADP+ <=> 3-Dehydroshikimate + NADPH + H+ (R02413, EC 1.1.1.25). Catalysed by shikimate dehydrogenase: GKE62_10305.
5) Shikimate <=> Shikimate 3-phosphate. ATP + Shikimate <=> ADP + Shikimate 3-phosphate (R02412, EC 2.7.1.71). Catalysed by shikimate kinase: GKE62_03315.
6) Shikimate 3-phosphate <=> 5-O-(1-Carboxyvinyl)-3-phosphoshikimate. Phosphoenolpyruvate + Shikimate 3-phosphate <=> Orthophosphate + 5-O-(1-Carboxyvinyl)-3-phosphoshikimate (R03460, EC 2.5.1.19). Catalysed by 3-phosphoshikimate 1-carboxyvinyltransferase: aroA (GKE62_14585).
7) 5-O-(1-Carboxyvinyl)-3-phosphoshikimate <=> Chorismate. 5-O-(1-Carboxyvinyl)-3-phosphoshikimate <=> Chorismate + Orthophosphate (R01714, EC 4.2.3.5). Catalysed by chorismate synthase: aroC (GKE62_09780).

[De novo pyrimidine biosynthesis, glutamine (+ PRPP) => UMP (module M00051, partly present)]
1) L-Glutamine <=> Carbamoyl phosphate. 2 ATP + L-Glutamine + HCO3- + H2O <=> 2 ADP + Orthophosphate + L-Glutamate + Carbamoyl phosphate (R00575, EC 6.3.5.5). Catalysed by carbamoyl-phosphate synthase large subunit: carB (GKE62_04370); carbamoyl-phosphate synthase small subunit: carA (GKE62_04375).
2) Carbamoyl phosphate <=> N-Carbamoyl-L-aspartate. Carbamoyl phosphate + L-Aspartate <=> Orthophosphate + N-Carbamoyl-L-aspartate (R01397, EC 2.1.3.2). Catalysed by aspartate carbamoyltransferase catalytic subunit: GKE62_08035.
3) N-Carbamoyl-L-aspartate <=> (S)-Dihydroorotate. (S)-Dihydroorotate + H2O <=> N-Carbamoyl-L-aspartate (R01993, EC 3.5.2.3). Catalysed by dihydroorotase: pyrC (GKE62_07280), GKE62_08040.
4) (S)-Dihydroorotate <=> Orotate. (S)-Dihydroorotate + Quinone <=> Orotate + Hydroquinone (R01868, EC 1.3.5.2). Catalysed by dihydroorotate dehydrogenase: GKE62_12285.
5) Orotate + 5-Phospho-alpha-D-ribose 1-diphosphate <=> Orotidine 5'-phosphate. Orotidine 5'-phosphate + Diphosphate <=> Orotate + 5-Phospho-alpha-D-ribose 1-diphosphate (R01870, EC 2.4.2.10). Catalysed by orotate phosphoribosyltransferase: GKE62_07405.
6) Orotidine 5'-phosphate <=> UMP. Orotidine 5'-phosphate <=> UMP + CO2 (R00965, EC 4.1.1.23). Catalysed by orotidine-5'-phosphate decarboxylase: pyrF (GKE62_02660).

[Heme biosynthesis, plants and bacteria, glutamate => heme (module M00121, partly present)]
1) L-Glutamate <=> L-Glutamyl-tRNA(Glu). tRNA(Glu) + L-Glutamate + ATP <=> L-Glutamyl-tRNA(Glu) + Diphosphate + AMP (R05578, EC 6.1.1.17). Catalysed by glutamyl-tRNA synthetase: GKE62_04525.
2) L-Glutamyl-tRNA(Glu) <=> (S)-4-Amino-5-oxopentanoate. Reaction R04109.
3) (S)-4-Amino-5-oxopentanoate <=> 5-Aminolevulinate. Reaction R02272.
4) 5-Aminolevulinate <=> Porphobilinogen. 2 5-Aminolevulinate <=> Porphobilinogen + 2 H2O (R00036, EC 4.2.1.24). Catalysed by porphobilinogen synthase: hemB (GKE62_10470).
5) Porphobilinogen <=> Hydroxymethylbilane. 4 Porphobilinogen + H2O <=> Hydroxymethylbilane + 4 Ammonia (R00084, EC 2.5.1.61). Catalysed by hydroxymethylbilane synthase: hemC (GKE62_18175).
6) Hydroxymethylbilane <=> Uroporphyrinogen III. Hydroxymethylbilane <=> Uroporphyrinogen III + H2O (R03165, EC 4.2.1.75). Catalysed by uroporphyrinogen-III synthase: GKE62_18170.
7) Uroporphyrinogen III <=> Coproporphyrinogen III. Uroporphyrinogen III <=> Coproporphyrinogen III + 4 CO2 (R03197, EC 4.1.1.37). Catalysed by uroporphyrinogen decarboxylase: GKE62_10320.
8) Coproporphyrinogen III <=> Protoporphyrinogen IX. Reaction R03220 or R06895.
9) Protoporphyrinogen IX <=> Protoporphyrin. Reaction R03222 or R09489 or R12605.
10) Protoporphyrin <=> Heme. Protoporphyrin + Fe2+ <=> Heme + 2 H+ (R00310, EC 4.98.1.1). Catalysed by protoporphyrin/coproporphyrin ferrochelatase: GKE62_12485.

[Siroheme biosynthesis, glutamyl-tRNA => siroheme (module M00846, partly present)]
1) L-Glutamyl-tRNA(Glu) <=> (S)-4-Amino-5-oxopentanoate. Reaction R04109.
2) (S)-4-Amino-5-oxopentanoate <=> 5-Aminolevulinate. Reaction R02272.
3) 5-Aminolevulinate <=> Porphobilinogen. Reaction R00036 (hemB), as in step 4 of module M00121.
4) Porphobilinogen <=> Hydroxymethylbilane. Reaction R00084 (hemC), as in step 5 of module M00121.
5) Hydroxymethylbilane <=> Uroporphyrinogen III. Reaction R03165 (GKE62_18170), as in step 6 of module M00121.
6) Uroporphyrinogen III <=> Precorrin 2. 2 S-Adenosyl-L-methionine + Uroporphyrinogen III <=> 2 S-Adenosyl-L-homocysteine + Precorrin 2 (R03194, EC 2.1.1.107). Catalysed by uroporphyrin-III C-methyltransferase / precorrin-2 dehydrogenase / sirohydrochlorin ferrochelatase: GKE62_07450; uroporphyrin-III C-methyltransferase: cobA (GKE62_02425).
